Oscillatoria-nigro-viridis (paromita98/RECONSTRUCTION-OF-GENOME-SCALE-METABOLIC-MODEL): L-isoleucine biosynthesis II
Organism: an organism or community that the file does not name
16 reactions and 7 genes.

1. L-Leucine:2-oxoglutarate aminotransferase (rxn00806_c0), EC 2.6.1.42
   2-Oxoglutarate + L-Leucine ⇌ L-Glutamate + 4MOP  (cytosol)
   Genes: NC_019729_1_4622388_4621483
   KEGG R01090; MetaNetX MNXR96229

2. L-Valine:2-oxoglutarate aminotransferase (rxn00903_c0), EC 2.6.1.42
   2-Oxoglutarate + L-Valine ⇌ L-Glutamate + 3-Methyl-2-oxobutanoate  (cytosol)
   Genes: NC_019729_1_4622388_4621483
   KEGG R01214; MetaNetX MNXR96230

3. L-Isoleucine:2-oxoglutarate aminotransferase (rxn01575_c0), EC 2.6.1.42
   2-Oxoglutarate + L-Isoleucine ⇌ L-Glutamate + 3MOP  (cytosol)
   Genes: NC_019729_1_4622388_4621483
   KEGG R02199; MetaNetX MNXR96228

4. 2,3-Dihydroxy-3-methylbutanoate hydro-lyase (rxn00898_c0), EC 4.2.1.9
   2,3-Dihydroxy-isovalerate → H2O + 3-Methyl-2-oxobutanoate  (cytosol)
   Genes: NC_019729_1_7054538_7056208
   KEGG R01209; MetaNetX MNXR106867

5. (R)-2-Methylmalate hydro-lyase (rxn02749_c0), EC 4.2.1.35
   D-Citramalate ⇌ H2O + Citraconate  (cytosol)
   Genes: NC_019729_1_3999235_3997925 and NC_019729_1_6334133_6334669
   KEGG R03896; MetaNetX MNXR108509

6. (R)-2,3-Dihydroxy-3-methylbutanoate hydro-lyase (rxn15467_c0), EC 4.2.1.9
   (2R)-2,3-dihydroxy-3-methylbutanoate → H2O + 3-Methyl-2-oxobutanoate  (cytosol)
   Genes: NC_019729_1_7054538_7056208

7. pyruvate:pyruvate acetaldehydetransferase (decarboxylating) (rxn00003_c0), EC 2.2.1.6, 4.1.3.18
   H+ + 2 Pyruvate → CO2 + ALCTT  (cytosol)
   Genes: NC_019729_1_1106885_1108567 or NC_019729_1_151868_150264
   KEGG R00006; MetaNetX MNXR106335

8. 2-Acetolactate pyruvate-lyase (carboxylating) (rxn02185_c0), EC 2.2.1.6, 4.1.3.18
   ALCTT + TPP ⇌ Pyruvate + 2-Hydroxyethyl-ThPP  (cytosol)
   Genes: NC_019729_1_1106885_1108567 or NC_019729_1_151868_150264
   KEGG R03050; MetaNetX MNXR107912

9. pyruvate:thiamin diphosphate acetaldehydetransferase (decarboxylating) (rxn00011_c0), EC 2.2.1.6, 4.1.3.18
   H+ + Pyruvate + TPP → CO2 + 2-Hydroxyethyl-ThPP  (cytosol)
   Genes: NC_019729_1_1106885_1108567 or NC_019729_1_151868_150264
   KEGG R00014; MetaNetX MNXR102428

10. (S)-2-Aceto-2-hydroxybutanoate pyruvate-lyase (carboxylating) (rxn03194_c0), EC 2.2.1.6, 4.1.3.18
   2-Hydroxyethyl-ThPP + 2-Oxobutyrate ⇌ TPP + 2-Aceto-2-hydroxybutanoate  (cytosol)
   Genes: NC_019729_1_1106885_1108567 or NC_019729_1_151868_150264

11. (S)-2-Acetolactate pyruvate-lyase (carboxylating) (rxn15491_c0), EC 2.2.1.6, 4.1.3.18
   TPP + (2S)-2-hydroxy-2-methyl-3-oxobutanoate ⇌ Pyruvate + 2-Hydroxyethyl-ThPP  (cytosol)
   Genes: NC_019729_1_1106885_1108567 or NC_019729_1_151868_150264

12. pyruvate:2-oxobutanoate acetaldehydetransferase (decarboxylating) (rxn08043_c0), EC 2.2.1.6, 4.1.3.18
   H+ + Pyruvate + 2-Oxobutyrate → CO2 + 2-Aceto-2-hydroxybutanoate  (cytosol)
   Genes: NC_019729_1_1106885_1108567 or NC_019729_1_151868_150264

13. ketol-acid reductoisomerase (2-Acetolactate) (rxn08764_c0), EC 1.1.1.86, 1.1.1.89
   H+ + NADPH + 2-Aceto-2-hydroxybutanoate ⇌ NADP + 2,3-Dihydroxy-3-methylvalerate  (cytosol)
   Genes: NC_019729_1_2430927_2429941

14. (R)-2,3-Dihydroxy-3-methylpentanoate hydro-lyase (rxn03437_c0), EC 4.2.1.9
   2,3-Dihydroxy-3-methylvalerate → H2O + 3MOP  (cytosol)
   Genes: NC_019729_1_7054538_7056208

15. dihydroxy-acid dehydratase (2,3-dihydroxy-3-methylpentanoate) (rxn09889_c0), EC 4.2.1.9
   2,3-Dihydroxy-3-methylvalerate → H2O + (R)-2-Oxo-3-methylpentanoate  (cytosol)
   Genes: NC_019729_1_7054538_7056208

16. pyruvate:pyruvate acetaldehydetransferase (decarboxylating) (rxn15021_c0), EC 2.2.1.6, 4.1.3.18
   H+ + 2 Pyruvate → CO2 + (2S)-2-hydroxy-2-methyl-3-oxobutanoate  (cytosol)
   Genes: NC_019729_1_1106885_1108567 or NC_019729_1_151868_150264

Genes: NC_019729_1_1106885_1108567, NC_019729_1_151868_150264, NC_019729_1_4622388_4621483, NC_019729_1_7054538_7056208, NC_019729_1_3999235_3997925, NC_019729_1_6334133_6334669, NC_019729_1_2430927_2429941